AGORA2 Bifidobacterium breve 2L: NAD metabolism
Organism: Bifidobacterium breve 2L
16 reactions and 12 genes.

1. L-aspartate oxidase (ASPO1), EC 1.4.3.16
   L-aspartate + Water + O2 => Hydrogen peroxide + Ammonium + Oxaloacetate  (cytosol)
   Genes: B2L_RS00350

2. L-aspartate oxidase (ASPO5), EC 1.4.3.16
   L-aspartate + Fumarate => proton + Iminoaspartate + Succinate  (cytosol)

3. quinolinate synthase (QULNS), EC 4.1.99.-
   Dihydroxyacetone phosphate + Iminoaspartate => 2 Water + hydrogenphosphate + quinolinate(2-)  (cytosol)
   Genes: B2L_RS00345

4. Nicotinate-Nucleotide Diphosphorylase (Carboxylating) (NNDPR), EC 2.4.2.19
   2 proton + 5-Phospho-alpha-D-ribose 1-diphosphate + quinolinate(2-) => Carbon dioxide + Nicotinate D-ribonucleotide + Diphosphate  (cytosol)
   Genes: B2L_RS00355

5. Nicotinate-Nucleotide Adenylyltransferase (NNATr), EC 2.7.7.1, 2.7.7.18
   ATP + proton + Nicotinate D-ribonucleotide => Deamino-NAD+ + Diphosphate  (cytosol)
   Genes: B2L_RS01660

6. NAD synthase (nh3) (NADS1), EC 6.3.1.5, 6.3.5.1
   ATP + Deamino-NAD+ + Ammonium => AMP + proton + Nicotinamide adenine dinucleotide + Diphosphate  (cytosol)
   Genes: B2L_RS02055

7. NAD Synthase (Glutamine-Hydrolysing) (NADS2), EC 6.3.5.1
   ATP + Deamino-NAD+ + L-glutamine + Water => AMP + L-glutamate + proton + Nicotinamide adenine dinucleotide + Diphosphate  (cytosol)
   Genes: B2L_RS02055

8. Nicotinate-nucleotide dimethylbenzimidazole phosphoribosyltransferase (NNDMBRT), EC 2.4.2.21
   5,6-Dimethylbenzimidazole + Nicotinate D-ribonucleotide => N1-(5-Phospho-alpha-D-ribosyl)-5,6-dimethylbenzimidazole + proton + Nicotinate  (cytosol)

9. NAPRTase (NAPRT), EC 2.4.2.11
   proton + Nicotinate + 5-Phospho-alpha-D-ribose 1-diphosphate => Nicotinate D-ribonucleotide + Diphosphate  (cytosol)
   Genes: B2L_RS03255

10. Nicotinate D-Ribonucleotide Phosphohydrolase (NT5C), EC 3.1.3.-, 3.1.3.5
   Water + Nicotinate D-ribonucleotide => Nicotinate D-ribonucleoside + hydrogenphosphate  (cytosol)
   Genes: B2L_RS06365

11. L-aspartate oxidase (ASPO6), EC 1.4.3.16
   L-aspartate + O2 => Hydrogen peroxide + proton + Iminoaspartate  (cytosol)
   Genes: B2L_RS00350

12. NAD Kinase (NADK), EC 2.7.1.23
   ATP + Nicotinamide adenine dinucleotide => ADP + proton + Nicotinamide adenine dinucleotide phosphate  (cytosol)
   Genes: B2L_RS01615

13. NAD kinase (dTTP) (NADK2), EC 2.7.1.23
   dTTP + Nicotinamide adenine dinucleotide => dTDP + proton + Nicotinamide adenine dinucleotide phosphate  (cytosol)
   Genes: B2L_RS01615

14. nicotinamidase (NNAM), EC 3.5.1.19
   Water + Nicotinamide => Nicotinate + Ammonium  (cytosol)
   Genes: B2L_RS02425

15. NAD(P) transhydrogenase (B-specific) (THD1), EC 1.6.1.1
   Nicotinamide adenine dinucleotide + Nicotinamide adenine dinucleotide phosphate - reduced <=> Nicotinamide adenine dinucleotide - reduced + Nicotinamide adenine dinucleotide phosphate  (cytosol)
   Genes: (B2L_RS02640 or B2L_RS02645) or B2L_RS02650

16. NAD(P) transhydrogenase (THD2), EC 1.6.1.1
   2 proton [extracellular space] + Nicotinamide adenine dinucleotide - reduced [cytosol] + Nicotinamide adenine dinucleotide phosphate [cytosol] => 2 proton [cytosol] + Nicotinamide adenine dinucleotide [cytosol] + Nicotinamide adenine dinucleotide phosphate - reduced [cytosol]
   Genes: (B2L_RS02645 or B2L_RS02640) and B2L_RS02650

Genes: B2L_RS00350, B2L_RS01615, B2L_RS02055, B2L_RS03255, B2L_RS02425, B2L_RS01660, B2L_RS00355, B2L_RS06365, B2L_RS00345, B2L_RS02640, B2L_RS02645, B2L_RS02650